Galactose metabolism - Chryseobacterium sp. D764
KEGG pathway chrd00052
Organism: Chryseobacterium sp. D764 (Prokaryotes > Bacteria > Bacteroidota > Chryseobacterium)
Derived from the reference map by orthology, which does not show that the pathway is active here.
Only part of this genome's gene assignments is listed here.
Class: Metabolism > Carbohydrate metabolism

Reactions
- D-Tagatose 6-phosphate <=> D-Tagatose 1,6-bisphosphate. D-Tagatose 6-phosphate + ATP <=> D-Tagatose 1,6-bisphosphate + ADP (R03236, EC 2.7.1.11). Catalysed by 6-phosphofructokinase 1: pfkA (KYG33_11245).
- D-Tagatose 6-phosphate <=> D-Tagatose 1,6-bisphosphate. CTP + D-Tagatose 6-phosphate <=> CDP + D-Tagatose 1,6-bisphosphate (R03237, EC 2.7.1.11). Catalysed by 6-phosphofructokinase 1: pfkA.
- D-Tagatose 6-phosphate <=> D-Tagatose 1,6-bisphosphate. UTP + D-Tagatose 6-phosphate <=> UDP + D-Tagatose 1,6-bisphosphate (R03238, EC 2.7.1.11). Catalysed by 6-phosphofructokinase 1: pfkA.
- D-Tagatose 6-phosphate <=> D-Tagatose 1,6-bisphosphate. ITP + D-Tagatose 6-phosphate <=> IDP + D-Tagatose 1,6-bisphosphate (R03239, EC 2.7.1.11). Catalysed by 6-phosphofructokinase 1: pfkA.
- Galactan => D-Galactose. Galactan + H2O <=> D-Galactose + Galactan (R01105, EC 3.2.1.23). Catalysed by beta-galactosidase: KYG33_17105.
